filtered-Reactions.tbl (DriesClose/Validation-PaRMMoSaHN): UDP-N-acetyl-D-glucosamine biosynthesis I
Organism: an organism or community that the file does not name
9 reactions and 4 genes.

1. D-glucose-6-phosphate aldose-ketose-isomerase, EC 5.3.1.9
   D-glucose-6-phosphate ⇌ D-fructose-6-phosphate  (cytosol)
   Genes: EABAIN_11900

2. L-glutamine:D-fructose-6-phosphate isomerase (deaminating), EC 2.6.1.16, 5.3.1.19
   L-Glutamine + D-fructose-6-phosphate ⇌ L-Glutamate + D-Glucosamine phosphate  (cytosol)
   Genes: EABAIN_05665

3. L-glutamine:D-fructose-6-phosphate isomerase (deaminating), EC 2.6.1.16, 5.3.1.19
   L-Glutamine + 6-O-phosphonato-beta-D-fructofuranose ⇌ L-Glutamate + D-Glucosamine phosphate  (cytosol)
   Genes: EABAIN_05665

4. D-Glucosamine 1-phosphate 1,6-phosphomutase, EC 5.4.2.10
   D-Glucosamine1-phosphate ⇌ D-Glucosamine phosphate  (cytosol)
   Genes: EABAIN_02335

5. beta-D-Glucose 6-phosphate ketol-isomerase, EC 5.3.1.9
   beta-D-Glucose 6-phosphate ⇌ D-fructose-6-phosphate  (cytosol)
   Genes: EABAIN_11900

6. alpha-D-Glucose 6-phosphate ketol-isomerase, EC 5.3.1.9
   D-glucose-6-phosphate ⇌ beta-D-Glucose 6-phosphate  (cytosol)
   Genes: EABAIN_11900

7. Acetyl-CoA:D-glucosamine-1-phosphate N-acetyltransferase, EC 2.3.1.157
   Acetyl-CoA + D-Glucosamine1-phosphate → H+ + CoA + N-Acetyl-D-glucosamine1-phosphate  (cytosol)
   Genes: EABAIN_10535

8. UTP:N-acetyl-alpha-D-glucosamine-1-phosphate uridylyltransferase, EC 2.7.7.23
   UTP + N-Acetyl-D-glucosamine1-phosphate ⇌ PPi + UDP-N-acetylglucosamine  (cytosol)
   Genes: EABAIN_10535

9. alpha-D-Glucose 6-phosphate ketol-isomerase, EC 5.3.1.9
   6-O-phosphonato-alpha-D-glucopyranose ⇌ 6-O-phosphonato-beta-D-fructofuranose  (cytosol)
   Genes: EABAIN_11900

Genes: EABAIN_10535, EABAIN_05665, EABAIN_11900, EABAIN_02335